1033736.3 (emmamglass/ProbioticsAndWomensHealth): alpha-Linolenic acid metabolism
Organism: Brevibacterium senegalense
6 reactions and 4 genes.
The model file names no subsystems; reactions are grouped by the subsystem or pathway that their identifiers have in BiGG, VMH, KEGG or MetaCyc, so a group may be only a fragment of its pathway.
Gene identifiers with a prefix, such as cdo:CDOO_09020, appear to be sequence matches in KEGG and can belong to other species.

1. rxn07686, EC 1.3.3.6
   OPC4-CoA + FAD ⇌ trans-2-Enoyl-OPC4-CoA + FADH2  (cytosol)
   Genes: cdo:CDOO_09020 or bri:FDF13_11280

2. rxn07678, EC 1.3.3.6
   OPC8-CoA + FAD ⇌ trans-2-Enoyl-OPC8-CoA + FADH2  (cytosol)
   Genes: cdo:CDOO_09020 or bri:FDF13_11280

3. rxn07682, EC 1.3.3.6
   OPC6-CoA + FAD ⇌ trans-2-Enoyl-OPC6-CoA + FADH2  (cytosol)
   Genes: cdo:CDOO_09020 or bri:FDF13_11280

4. rxn07689, EC 2.3.1.16
   (+)-7-Isojasmonic acid CoA + Acetyl-CoA ⇌ 3-Oxo-OPC4-CoA + CoA  (cytosol)
   Genes: bri:FDF13_02465 or bri:FDF13_06500

5. rxn07681, EC 2.3.1.16
   OPC6-CoA + Acetyl-CoA ⇌ 3-Oxo-OPC8-CoA + CoA  (cytosol)
   Genes: bri:FDF13_02465 or bri:FDF13_06500

6. rxn07685, EC 2.3.1.16
   OPC4-CoA + Acetyl-CoA ⇌ 3-Oxo-OPC6-CoA + CoA  (cytosol)
   Genes: bri:FDF13_02465 or bri:FDF13_06500

Genes: cdo:CDOO_09020, bri:FDF13_11280, bri:FDF13_02465, bri:FDF13_06500